Propanoate metabolism in Porphyromonas somerae (metagenomic species pangenome msp_1158)
Subsystem of Gut microbiome atlas model msp_1158, a genome-scale metabolic model of Porphyromonas somerae (metagenomic species pangenome msp_1158). It holds 6 reactions.
The model file names no subsystems; reactions are grouped by the subsystem or pathway that their identifiers have in BiGG, VMH, KEGG or MetaCyc, so a group may be only a fragment of its pathway.

- Acetate + Acetoacetyl-CoA <=> Acetyl-CoA + Acetoacetate in the cytosol. Acetoacetyl-CoA:acetate CoA-transferase (EC 2.8.3.8), no gene assigned.
- NADPH + H+ + 2-Oxopropanal => NADP + Acetol in the cytosol. aldose reductase (methylglyoxal) (EC 1.1.1.-), no gene assigned.
- CoA + 2-Oxobutyrate + 2 Oxidizedferredoxin <=> CO2 + 2 H+ + Propionyl-CoA + 2 Reducedferredoxin in the cytosol. 2-oxobutanoate:ferredoxin 2-oxidoreductase (CoA-propanoylating) (EC 1.2.7.1, 1.2.7.2), no gene assigned.
- Phosphate + H+ + Propionyl-CoA <=> CoA + Propionyl phosphate in the cytosol. acetyl-CoA:phosphate acetyltransferase (EC 2.3.1.8), no gene assigned.
- ADP + Propionyl phosphate => ATP + H+ + Propionate in the cytosol. ATP:acetate phosphotransferase (EC 2.7.2.1, 2.7.2.15), no gene assigned.
- Propionate + Lactoyl-CoA <=> Propionyl-CoA + L-Lactate in the cytosol. Acetyl-CoA:propanoate CoA-transferase (EC 2.8.3.1), no gene assigned.